Pathway: Terpenoid backbone biosynthesis - Kitasatospora sp. CMC57
KEGG pathway kic00900
Organism: Kitasatospora sp. CMC57 (Prokaryotes > Bacteria > Actinomycetota > Kitasatospora)
Derived from the reference map by orthology, which does not show that the pathway is active here.
Only part of this genome's gene assignments is listed here.
Class: Metabolism > Metabolism of terpenoids and polyketides

Terpenoids, also known as isoprenoids, are a large class of natural products consisting of isoprene (C5) units. There are two biosynthetic pathways, the mevalonate pathway and the non-mevalonate pathway or the MEP/DOXP pathway, for the terpenoid building blocks: isopentenyl diphosphate (IPP) and dimethylallyl diphosphate (DMAPP). The action of prenyltransferases then generates higher-order building blocks: geranyl diphosphate (GPP), farsenyl diphosphate (FPP), and geranylgeranyl diphosphate (GGPP), which are the precursors of monoterpenoids (C10), sesquiterpenoids (C15), and diterpenoids (C20), respectively. Condensation of these building blocks gives rise to the precursors of sterols (C30) and carotenoids (C40). The MEP/DOXP pathway is absent in higher animals and fungi, but in green plants the MEP/DOXP and mevalonate pathways co-exist in separate cellular compartments. The MEP/DOXP pathway, operating in the plastids, is responsible for the formation of essential oil monoterpenes and linalyl acetate, some sesquiterpenes, diterpenes, and carotenoids and phytol. The mevalonate pathway, operating in the cytosol, gives rise to triterpenes, sterols, and most sesquiterpenes.

C5 isoprenoid biosynthesis, non-mevalonate pathway (module M00096, complete in this genome):
Step 1: D-Glyceraldehyde 3-phosphate + Pyruvate <=> 1-Deoxy-D-xylulose 5-phosphate. Pyruvate + D-Glyceraldehyde 3-phosphate <=> 1-Deoxy-D-xylulose 5-phosphate + CO2 (R05636, EC 2.2.1.7). Catalysed by 1-deoxy-D-xylulose-5-phosphate synthase: dxs_1 (KCMC57_up19750), dxs_2 (KCMC57_up53580).
Step 2: 1-Deoxy-D-xylulose 5-phosphate => 2-C-Methyl-D-erythritol 4-phosphate. 2-C-Methyl-D-erythritol 4-phosphate + NADP+ <=> 1-Deoxy-D-xylulose 5-phosphate + NADPH + H+ (R05688, EC 1.1.1.267). Catalysed by 1-deoxy-D-xylulose-5-phosphate reductoisomerase: dxr (KCMC57_up21780).
Step 3: 2-C-Methyl-D-erythritol 4-phosphate => 4-(Cytidine 5'-diphospho)-2-C-methyl-D-erythritol. Reaction R05633.
Step 4: 4-(Cytidine 5'-diphospho)-2-C-methyl-D-erythritol => 2-Phospho-4-(cytidine 5'-diphospho)-2-C-methyl-D-erythritol. Reaction R05634.
Step 5: 2-Phospho-4-(cytidine 5'-diphospho)-2-C-methyl-D-erythritol => 2-C-Methyl-D-erythritol 2,4-cyclodiphosphate. 2-Phospho-4-(cytidine 5'-diphospho)-2-C-methyl-D-erythritol <=> 2-C-Methyl-D-erythritol 2,4-cyclodiphosphate + CMP (R05637, EC 4.6.1.12). Catalysed by 2-C-methyl-D-erythritol 2,4-cyclodiphosphate synthase: ispF (KCMC57_up36460).
Step 6: 2-C-Methyl-D-erythritol 2,4-cyclodiphosphate => 1-Hydroxy-2-methyl-2-butenyl 4-diphosphate. 2-C-Methyl-D-erythritol 2,4-cyclodiphosphate + 2 Reduced ferredoxin <=> 1-Hydroxy-2-methyl-2-butenyl 4-diphosphate + H2O + 2 Oxidized ferredoxin (R08689, EC 1.17.7.1). Catalysed by (E)-4-hydroxy-3-methylbut-2-enyl-diphosphate synthase: ispG (KCMC57_up21760). Alternatively: 1-Hydroxy-2-methyl-2-butenyl 4-diphosphate + H2O + Oxidized flavodoxin <=> 2-C-Methyl-D-erythritol 2,4-cyclodiphosphate + Reduced flavodoxin (R10859, EC 1.17.7.3). Catalysed by (E)-4-hydroxy-3-methylbut-2-enyl-diphosphate synthase: ispG.
Step 7: 1-Hydroxy-2-methyl-2-butenyl 4-diphosphate => Isopentenyl diphosphate. Reaction R05884.
Step 8: Isopentenyl diphosphate <=> Dimethylallyl diphosphate (R01123, EC 5.3.3.2). Catalysed by isopentenyl-diphosphate Delta-isomerase: idi (KCMC57_up53440).

C10-C20 isoprenoid biosynthesis, bacteria (module M00364, complete in this genome):
Step 1: Dimethylallyl diphosphate + Isopentenyl diphosphate => Geranyl diphosphate. Dimethylallyl diphosphate + Isopentenyl diphosphate <=> Diphosphate + Geranyl diphosphate (R01658, EC 2.5.1.1). Catalysed by geranylgeranyl diphosphate synthase, type I: KCMC57_up53310, KCMC57_up53540.
Step 2: Geranyl diphosphate + Isopentenyl diphosphate => trans,trans-Farnesyl diphosphate. Geranyl diphosphate + Isopentenyl diphosphate <=> Diphosphate + trans,trans-Farnesyl diphosphate (R02003, EC 2.5.1.10). Catalysed by geranylgeranyl diphosphate synthase, type I: KCMC57_up53310, KCMC57_up53540.
Step 3: trans,trans-Farnesyl diphosphate + Isopentenyl diphosphate => Geranylgeranyl diphosphate. trans,trans-Farnesyl diphosphate + Isopentenyl diphosphate <=> Diphosphate + Geranylgeranyl diphosphate (R02061, EC 2.5.1.29). Catalysed by geranylgeranyl diphosphate synthase, type I: KCMC57_up53310, KCMC57_up53540.

Modules complete in this genome:
  C10-C20 isoprenoid biosynthesis, bacteria (M00364)
  C10-C20 isoprenoid biosynthesis, archaea (M00365)
  C5 isoprenoid biosynthesis, non-mevalonate pathway (M00096)
